One subsystem of 290338.8 (emmamglass/ProbioticsAndWomensHealth), a genome-scale metabolic model of Citrobacter koseri ATCC BAA-895: 13 reactions and 14 genes.
The model file names no subsystems; reactions are grouped by the subsystem or pathway that their identifiers have in BiGG, VMH, KEGG or MetaCyc, so a group may be only a fragment of its pathway.
Gene identifiers with a prefix, such as cko:CKO_00118, appear to be sequence matches in KEGG and can belong to other species.

1. 5-fluorouridine:phosphate alpha-D-ribosyltransferase, EC 2.4.2.3
   5-FU + Ribose 1-phosphate -> 5-Fluorouridine + Phosphate  (cytosol)
   Genes: cko:CKO_00118 or cko:CKO_00173

2. ATP:5-fluorouridine 5'-phosphotransferase, EC 2.7.1.48
   ATP + 5-Fluorouridine <-> 5-Fluorouridine monophosphate + ADP + H+  (cytosol)
   Genes: sty:STY2335

3. 5'-deoxy-5-fluorocytidine aminohydrolase, EC 3.5.4.5
   5'-Deoxy-5-fluorocytidine + H2O + H+ <-> Doxifluridine + NH3  (cytosol)
   Genes: dau:Daud_2046 or cko:CKO_00646

4. acetyl-CoA:acetylhydrazine N-acetyltransferase, EC 2.3.1.5
   Acetylhydrazine + Acetyl-CoA -> Diacetylhydrazine + CoA  (cytosol)
   Genes: mfj:MFLOJ_40720

5. acetyl-CoA: isoniazid N-acetyltransferase, EC 2.3.1.5
   Isoniazid + Acetyl-CoA -> N-Acetylisoniazid + CoA  (cytosol)
   Genes: mfj:MFLOJ_40720

6. 5'-deoxy-5-fluorouridine:phosphate deoxy-alpha-D-ribosyltransferase, EC 2.4.2.4
   5-Deoxyribose-1-phosphate + 5-FU -> Phosphate + Doxifluridine  (cytosol)
   Genes: cko:CKO_03409

7. 5-fluorodeoxyuridine:phosphate deoxy-alpha-D-ribosyltransferase, EC 2.4.2.4
   deoxyribose-1-phosphate + 5-FU -> Floxuridine + Phosphate  (cytosol)
   Genes: cko:CKO_03409

8. ATP:5-fluorodeoxyuridine 5'-phosphotransferase, EC 2.7.1.21
   Floxuridine + ATP <-> 5-Fluorodeoxyuridine monophosphate + ADP + H+  (cytosol)
   Genes: cko:CKO_01317

9. 6-Methylthiopurine 5'-Monophosphate Ribonucleotide:Diphosphate Phospho-D-Ribosyltransferase, EC 2.4.2.8
   6-Methylmercaptopurine + PRPP <-> 6-Methylthioinosine-5'-monophosphate + PPi + H+  (cytosol)
   Genes: cko:CKO_03242

10. 6-Thioinosine 5'-Monophosphate:Diphosphate Phospho-D-Ribosyltransferase, EC 2.4.2.8
   Mercaptopurine + PRPP <-> 6-Thioinosine 5'-monophosphate + PPi + H+  (cytosol)
   Genes: cko:CKO_03242

11. 6-thioinosine 5'-monophosphate:NAD+ oxidoreductase, EC 1.1.1.205
   6-Thioinosine 5'-monophosphate + H2O + NAD <-> 6-Thioxanthine 5'-monophosphate + NADH + H+  (cytosol)
   Genes: cmb:CSW64_13695 or cag:Cagg_3391 or cko:CKO_00279

12. 6-Thioxanthine 5'-Monophosphate:L-Glutamine Amido-Ligase (Amp-Forming), EC 6.3.5.2
   6-Thioxanthine 5'-monophosphate + H2O + ATP + L-Glutamine <-> 6-Thioguanosine monophosphate + PPi + AMP + L-Glutamate + 3 H+  (cytosol)
   Genes: cko:CKO_00280 or cko:CKO_00370

13. 6-Thioguanosine Monophosphate:Diphosphate Phospho-D-Ribosyltransferase, EC 2.4.2.8
   Thioguanine + PRPP <-> PPi + H+ + 6-Thioguanosine monophosphate  (cytosol)
   Genes: cko:CKO_03242

Genes: cko:CKO_00118, cko:CKO_00173, cko:CKO_00280, cko:CKO_00370, cmb:CSW64_13695, cag:Cagg_3391, cko:CKO_00279, sty:STY2335, dau:Daud_2046, cko:CKO_00646, cko:CKO_01317, mfj:MFLOJ_40720, cko:CKO_03409, cko:CKO_03242

Subsystem: Drug metabolism - other enzymes